filtered-Reactions.tbl (DriesClose/Validation-PaRMMoSaHN): glycine cleavage
Organism: an organism or community that the file does not name
7 reactions and 1 gene.

reaction | equation | compartment | EC | gene rule | PMID
rxn00154_c0: pyruvate:NAD+ 2-oxidoreductase (CoA-acetylating) | Pyruvate + NAD + CoA -> CO2 + NADH + Acetyl-CoA | cytosol | 1.8.1.4, 1.6.4.3 | OCPOBL_27255 | -
rxn00908_c0: glycine synthase | NAD + Glycine + Tetrahydrofolate -> CO2 + NH3 + NADH + 5-10-Methylenetetrahydrofolate | cytosol | 1.8.1.4, 1.6.4.3 | OCPOBL_27255 | -
rxn01241_c0: Dihydrolipoamide:NAD+ oxidoreductase | NAD + Dihydrolipoamide <-> H+ + NADH + Lipoamide | cytosol | 1.8.1.4, 1.6.4.3 | OCPOBL_27255 | -
rxn01418_c0: 2-oxoadipate dehydrogenase complex | H+ + NAD + CoA + 2-Oxoadipate -> CO2 + NADH + Glutaryl-CoA | cytosol | 1.8.1.4, 1.6.4.3 | OCPOBL_27255 | -
rxn06493_c0: dihydrolipoylprotein:NAD+ oxidoreductase | NAD + Dihydrolipolprotein <-> H+ + NADH + Lipoylprotein | cytosol | 1.8.1.4, 1.6.4.3 | OCPOBL_27255 | -
rxn08094_c0: 2-Oxoglutarate dehydrogenase complex | NAD + 2-Oxoglutarate + CoA -> CO2 + NADH + Succinyl-CoA | cytosol | 1.8.1.4, 1.6.4.3 | OCPOBL_27255 | -
rxn15694_c0: enzyme N6-(dihydrolipoyl)lysine:NAD+ oxidoreductase | NAD + Dihydrolipoamide-E <-> H+ + NADH + Enzyme N6-(lipoyl)lysine | cytosol | 1.8.1.4, 1.6.4.3 | OCPOBL_27255 | -